Alanine and Aspartate Metabolism in Homo sapiens
Subsystem of Context-specific HBEC model from Recon3D via FASTCORE (MSBIDynamics/HMPV-Host-VBOF), a genome-scale metabolic model of Homo sapiens. It holds 4 reactions and 6 genes.
The model file names no subsystems; reactions are grouped by the subsystem or pathway that their identifiers have in BiGG, VMH, KEGG or MetaCyc, so a group may be only a fragment of its pathway.

1. Alanine---glyoxylate aminotransferase (AGTim), EC 2.6.1.44
   L-Alanine + Glyoxylate → Glycine + Pyruvate  (mitochondria)
   Genes: AGXT2 or ETNPPL
   Rhea 24248, 24251; KEGG R00369; MetaNetX MNXR95618

2. Aspartate transaminase (ASPTAm), EC 2.6.1.1
   2-Oxoglutarate + L-Aspartate ⇌ L-Glutamate + Oxaloacetate  (mitochondria)
   Genes: GOT2
   Rhea 21824, 21827; KEGG R00355; MetaNetX MNXR96079

3. Aspartate transaminase (ASPTA), EC 2.6.1.1
   2-Oxoglutarate + L-Aspartate ⇌ L-Glutamate + Oxaloacetate  (cytosol)
   Genes: GOT1
   Rhea 21824, 21827; KEGG R00355; MetaNetX MNXR96079

4. L-alanine transaminase (ALATA_L), EC 2.6.1.2
   2-Oxoglutarate + L-Alanine ⇌ L-Glutamate + Pyruvate  (cytosol)
   Genes: GPT or GPT2
   Rhea 19453, 19455; KEGG R00258; MetaNetX MNXR95698